Terpenoid backbone biosynthesis in Parabacteroides sp D26
Subsystem of AGORA2 Parabacteroides sp D26, a genome-scale metabolic model of Parabacteroides sp D26, version 2.01. It holds 13 reactions and 8 genes.
Reactions are grouped by the subsystem they have in other AGORA2 strains.

1. 1-deoxy-D-xylulose 5-phosphate synthase (DXPS), EC 4.1.3.37
   Glyceraldehyde 3-phosphate + H+ + Pyruvate => CO2 + 1-deoxy-D-xylulose 5-phosphate  (cytoplasm)
   Genes: HMPREF1000_RS11560
   MetaNetX MNXR55306

2. 1-deoxy-D-xylulose reductoisomerase, reversible (DXPRIr), EC 1.1.1.267
   1-deoxy-D-xylulose 5-phosphate + H+ + NADPH <=> 2-C-methyl-D-erythritol 4-phosphate + NADP+  (cytoplasm)
   Genes: HMPREF1000_RS10075
   MetaNetX MNXR1818

3. 2-C-methyl-D-erythritol 4-phosphate cytidylyltransferase (MEPCT), EC 2.7.7.60
   2-C-methyl-D-erythritol 4-phosphate + CTP + H+ => 4-(cytidine 5-diphospho)-2-C-methyl-D-erythritol + Diphosphate  (cytoplasm)
   Genes: HMPREF1000_RS14930 or HMPREF1000_RS11330
   MetaNetX MNXR69431

4. 4-(cytidine 5-diphospho)-2-C-methyl-D-erythritol kinase (CDPMEK), EC 2.7.1.148
   4-(cytidine 5-diphospho)-2-C-methyl-D-erythritol + ATP => 2-phospho-4-(cytidine 5-diphospho)-2-C-methyl-D-erythritol + ADP + H+  (cytoplasm)
   Genes: HMPREF1000_RS15790
   MetaNetX MNXR1102

5. 2-C-methyl-D-erythritol 2,4-cyclodiphosphate synthase (MECDPS), EC 4.6.1.12
   2-phospho-4-(cytidine 5-diphospho)-2-C-methyl-D-erythritol => 2-C-methyl-D-erythritol 2,4-cyclodiphosphate + CMP  (cytoplasm)
   Genes: HMPREF1000_RS12020
   MetaNetX MNXR3474

6. 2C-methyl-D-erythritol 2,4 cyclodiphosphate dehydratase (MECDPDH2), EC 1.17.7.1
   2-C-methyl-D-erythritol 2,4-cyclodiphosphate + NADH => 1-hydroxy-2-methyl-2-(E)-butenyl 4-diphosphate + H2O + NAD+  (cytoplasm)
   Genes: HMPREF1000_RS01490
   MetaNetX MNXR55700

7. 1-hydroxy-2-methyl-2-(E)-butenyl 4-diphosphate reductase (dmpp) (DMPPS), EC 1.17.1.2
   1-hydroxy-2-methyl-2-(E)-butenyl 4-diphosphate + H+ + NADH => Dimethylallyl diphosphate + H2O + NAD+  (cytoplasm)
   Genes: HMPREF1000_RS14525
   MetaNetX MNXR68731

8. 4-hydroxy-3-methylbut-2-enyl diphosphate reductase (NADP), reversible (DMPPS2r), EC 1.17.1.2
   1-hydroxy-2-methyl-2-(E)-butenyl 4-diphosphate + H+ + NADPH <=> Dimethylallyl diphosphate + H2O + NADP+  (cytoplasm)
   Genes: HMPREF1000_RS14525
   MetaNetX MNXR71767

9. 1-hydroxy-2-methyl-2-(E)-butenyl 4-diphosphate reductase (ipdp) (IPDPS), EC 1.17.1.2
   1-hydroxy-2-methyl-2-(E)-butenyl 4-diphosphate + H+ + NADH => H2O + Isopentenyl diphosphate + NAD+  (cytoplasm)
   Genes: HMPREF1000_RS14525
   MetaNetX MNXR55660

10. all-trans-Heptaprenyltransferase (HETT), EC 2.5.1.90
   all-trans-Heptaprenyl diphosphate + Isopentenyl diphosphate => all-trans-Octaprenyl diphosphate + Diphosphate  (cytoplasm)
   MetaNetX MNXR74518

11. trans-hexaprenyltranstransferase (HEXTT), EC 2.5.1.30
   all-trans-Hexaprenyl diphosphate + Isopentenyl diphosphate => all-trans-Heptaprenyl diphosphate + Diphosphate  (cytoplasm)
   MetaNetX MNXR69238

12. Hexaprenyl-pyrophosphate-synthase (IPFPHS), EC 2.5.1.83
   Farnesyl diphosphate + 3 Isopentenyl diphosphate => all-trans-Hexaprenyl diphosphate + 3 Diphosphate  (cytoplasm)
   MetaNetX MNXR57406

13. isopentenyl-diphosphateNAD(P)+ oxidoreductase (IPDPS2), EC 1.17.1.2
   1-hydroxy-2-methyl-2-(E)-butenyl 4-diphosphate + H+ + NADPH => H2O + Isopentenyl diphosphate + NADP+  (cytoplasm)
   Genes: HMPREF1000_RS14525
   MetaNetX MNXR57060

Genes: HMPREF1000_RS15790, HMPREF1000_RS14525, HMPREF1000_RS10075, HMPREF1000_RS11560, HMPREF1000_RS01490, HMPREF1000_RS12020, HMPREF1000_RS14930, HMPREF1000_RS11330